AGORA2 Staphylococcus aureus M1309: Biotin metabolism
Organism: Staphylococcus aureus M1309
4 reactions and 5 genes.

1. 8-amino-7-oxononanoate synthase, EC 2.3.1.47
   L-alanine + H+ + Pimeloyl-CoA <=> 8-Amino-7-oxononanoate + CO2 + CoA  (cytosol)
   MetaNetX MNXR733

2. adenosylmethionine-8-amino-7-oxononanoate transaminase, EC 2.6.1.62
   8-Amino-7-oxononanoate + S-Adenosyl-L-methionine <=> S-Adenosyl-4-methylthio-2-oxobutanoate + 7,8-Diaminononanoate  (cytosol)
   Genes: 1169274.3.2382.peg
   MetaNetX MNXR700

3. biotin-carboxyl-carrier-protein:carbon-dioxide ligase (ADP-forming)
   Holocarboxylase (biotin covalent bound to Lys residue of apoC) + ATP + Bicarbonate => ADP + Carboxybiotin-carboxyl-carrier protein + H+ + phosphate  (cytosol)
   Genes: WWM_RS10945 and WWM_RS11625 and unknown gene and WWM_RS11620

4. Biotin synthase, EC 2.8.1.6
   S-Adenosyl-L-methionine + Dethiobiotin + Sulfur => Biotin + 5-Deoxyadenosine + H+ + L-methionine  (cytosol)
   Genes: 1169274.3.2381.peg
   MetaNetX MNXR81823